Pathway: Biosynthesis of amino acids - Acinetobacter faecalis ANC 7201
KEGG pathway afal01230
Organism: Acinetobacter faecalis ANC 7201
Genes are placed on KEGG's reference pathway by orthology. The organism may not use every step.
Only part of this genome's gene assignments is listed here.
Class: Pathway map

Reactions:
  Pyruvate => (S)-2-Acetolactate. (S)-2-Acetolactate + CO2 <=> 2 Pyruvate (R00226, EC 2.2.1.6). Catalysed by acetolactate synthase I/III small subunit: ilvN (P3S51_10570).
  2-Oxobutanoate => (S)-2-Aceto-2-hydroxybutanoate. Pyruvate + 2-Oxobutanoate <=> (S)-2-Aceto-2-hydroxybutanoate + CO2 (R08648, EC 2.2.1.6). Catalysed by acetolactate synthase I/III small subunit: ilvN.
  (2S,4S)-4-Hydroxy-2,3,4,5-tetrahydrodipicolinate => 2,3,4,5-Tetrahydrodipicolinate. 2,3,4,5-Tetrahydrodipicolinate + NAD+ + H2O <=> (2S,4S)-4-Hydroxy-2,3,4,5-tetrahydrodipicolinate + NADH + H+ (R04198, EC 1.17.1.8). Catalysed by 4-hydroxy-tetrahydrodipicolinate reductase: dapB (P3S51_00170).
  (2S,4S)-4-Hydroxy-2,3,4,5-tetrahydrodipicolinate => 2,3,4,5-Tetrahydrodipicolinate. 2,3,4,5-Tetrahydrodipicolinate + NADP+ + H2O <=> (2S,4S)-4-Hydroxy-2,3,4,5-tetrahydrodipicolinate + NADPH + H+ (R04199, EC 1.17.1.8). Catalysed by 4-hydroxy-tetrahydrodipicolinate reductase: dapB.
  LL-2,6-Diaminoheptanedioate <=> meso-2,6-Diaminoheptanedioate (R02735, EC 5.1.1.7). Catalysed by diaminopimelate epimerase: dapF (P3S51_04230).
  2,3,4,5-Tetrahydrodipicolinate => N-Succinyl-2-L-amino-6-oxoheptanedioate. Succinyl-CoA + 2,3,4,5-Tetrahydrodipicolinate + H2O <=> CoA + N-Succinyl-2-L-amino-6-oxoheptanedioate (R04365, EC 2.3.1.117). Catalysed by 2,3,4,5-tetrahydropyridine-2,6-dicarboxylate N-succinyltransferase: dapD (P3S51_04580).
  N-Acetyl-L-glutamate => N-Acetyl-L-glutamate 5-phosphate. ATP + N-Acetyl-L-glutamate <=> ADP + N-Acetyl-L-glutamate 5-phosphate (R02649, EC 2.7.2.8). Catalysed by acetylglutamate kinase: argB (P3S51_03065).
  N-Acetyl-L-glutamate 5-phosphate => N-Acetyl-L-glutamate 5-semialdehyde. N-Acetyl-L-glutamate 5-semialdehyde + Orthophosphate + NADP+ <=> N-Acetyl-L-glutamate 5-phosphate + NADPH + H+ (R03443, EC 1.2.1.38). Catalysed by N-acetyl-gamma-glutamyl-phosphate reductase: argC (P3S51_06810).
  L-Citrulline + L-Aspartate => N-(L-Arginino)succinate. ATP + L-Citrulline + L-Aspartate <=> AMP + Diphosphate + N-(L-Arginino)succinate (R01954, EC 6.3.4.5). Catalysed by argininosuccinate synthase: argG (P3S51_08645).
  2-Dehydro-3-deoxy-D-arabino-heptonate 7-phosphate => 3-Dehydroquinate. 2-Dehydro-3-deoxy-D-arabino-heptonate 7-phosphate <=> 3-Dehydroquinate + Orthophosphate (R03083, EC 4.2.3.4). Catalysed by 3-dehydroquinate synthase: aroB (P3S51_11855).
  Glycerone phosphate <=> D-Glyceraldehyde 3-phosphate. D-Glyceraldehyde 3-phosphate <=> Glycerone phosphate (R01015, EC 5.3.1.1). Catalysed by triosephosphate isomerase (TIM): tpiA (P3S51_01570).
  L-Threonine => 2-Oxobutanoate. L-Threonine <=> 2-Oxobutanoate + Ammonia (R00996, EC 4.3.1.19). Catalysed by threonine dehydratase: ilvA (P3S51_06830).
  L-Methionine => S-Adenosyl-L-methionine. Orthophosphate + Diphosphate + S-Adenosyl-L-methionine <=> ATP + L-Methionine + H2O (R00177, EC 2.5.1.6). Catalysed by S-adenosylmethionine synthetase: metK (P3S51_06090).
  O-Phospho-L-homoserine => L-Threonine. O-Phospho-L-homoserine + H2O <=> L-Threonine + Orthophosphate (R01466, EC 4.2.3.1). Catalysed by threonine synthase: thrC (P3S51_01180).
  O-Phospho-L-serine => L-Serine. O-Phospho-L-serine + H2O <=> L-Serine + Orthophosphate (R00582, EC 3.1.3.3). Catalysed by phosphoserine phosphatase: serB (P3S51_12640).
  Phenylpyruvate => L-Phenylalanine. L-Phenylalanine + 2-Oxoglutarate <=> Phenylpyruvate + L-Glutamate (R00694, EC 2.6.1.9). Catalysed by histidinol-phosphate aminotransferase: hisC (P3S51_08130), hisC (P3S51_10235).
  3-(4-Hydroxyphenyl)pyruvate => L-Tyrosine. L-Tyrosine + 2-Oxoglutarate <=> 3-(4-Hydroxyphenyl)pyruvate + L-Glutamate (R00734, EC 2.6.1.9). Catalysed by histidinol-phosphate aminotransferase: hisC.
  L-Serine => O-Acetyl-L-serine. L-Serine + Acetyl-CoA <=> O-Acetyl-L-serine + CoA (R00586, EC 2.3.1.30). Catalysed by serine O-acetyltransferase: cysE (P3S51_07385).
  3-(Imidazol-4-yl)-2-oxopropyl phosphate => L-Histidinol phosphate. L-Histidinol phosphate + 2-Oxoglutarate <=> 3-(Imidazol-4-yl)-2-oxopropyl phosphate + L-Glutamate (R03243, EC 2.6.1.9). Catalysed by histidinol-phosphate aminotransferase: hisC.
  L-Glutamine => L-Glutamate. 2 L-Glutamate + NADP+ <=> L-Glutamine + 2-Oxoglutarate + NADPH + H+ (R00114, EC 1.4.1.13). Catalysed by glutamate synthase (NADPH) large chain: gltB (P3S51_11845).
  L-Serine => Pyruvate. L-Serine <=> Pyruvate + Ammonia (R00220, EC 4.3.1.19). Catalysed by threonine dehydratase: ilvA.

Modules complete in this genome:
  Isoleucine biosynthesis, threonine => 2-oxobutanoate => isoleucine (M00570)
